Terpenoid backbone biosynthesis in Acholeplasma hippikon
Subsystem of 264636.0 (lanl/friendlyNets), a genome-scale metabolic model of Acholeplasma hippikon. It holds 12 reactions and 6 genes.
The model file names no subsystems; reactions are grouped by the subsystem or pathway that their identifiers have in BiGG, VMH, KEGG or MetaCyc, so a group may be only a fragment of its pathway.

1. (R)-Mevalonate:NADP+ oxidoreductase (CoA acylating), EC 1.1.1.34
   2 NADPH + 2 H+ + HMG-CoA -> Mevalonic acid + 2 NADP + CoA  (cytosol)
   Genes: VEU82869.1

2. ATP:(R)-mevalonate 5-phosphotransferase, EC 2.7.1.36
   ATP + Mevalonic acid -> 5-phosphomevalonate + ADP + H+  (cytosol)
   Genes: VEU82493.1

3. ATP:(R)-5-phosphomevalonate phosphotransferase, EC 2.7.4.2
   ATP + H+ + 5-phosphomevalonate -> ADP + 5-diphosphomevalonate  (cytosol)
   Genes: VEU82491.1

4. ATP:(R)-5-diphosphomevalonate carboxy-lyase (adding ATP; isopentenyl-diphosphate-forming), EC 4.1.1.33
   5-diphosphomevalonate + ATP -> ADP + Phosphate + CO2 + Isopentenyldiphosphate  (cytosol)
   Genes: VEU82492.1

5. Isopentenyl-diphosphate delta3-delta2-isomerase, EC 5.3.3.2
   Isopentenyldiphosphate <-> DMAPP  (cytosol)
   Genes: VEU82490.1

6. Dimethylallyl-diphosphate:isopentenyl-diphosphate, EC 2.5.1.1
   Isopentenyldiphosphate + DMAPP -> Geranyldiphosphate + PPi + H+  (cytosol)

7. Geranyl-diphosphate:isopentenyl-diphosphate geranyltrans-transferase, EC 2.5.1.10
   Isopentenyldiphosphate + Geranyldiphosphate -> PPi + H+ + Farnesyldiphosphate  (cytosol)

8. (2E,6E)-farnesyl-diphosphate:isopentenyl-diphosphate farnesyltranstransferase (adding 4 isopentenyl units), EC 2.5.1.30
   4 Isopentenyldiphosphate + Farnesyldiphosphate -> 4 PPi + 4 H+ + all-trans-Heptaprenyl diphosphate  (cytosol)
   Genes: VEU82993.1

9. (2E,6E)-farnesyl-diphosphate:isopentenyl-diphosphate cistransferase (adding 8 isopentenyl units), EC 2.5.1.31
   7 Isopentenyldiphosphate + trans,trans,cis-Geranylgeranyl diphosphate -> 7 PPi + 7 H+ + Bactoprenyl diphosphate  (cytosol)

10. isopentenyl phosphate kinase, EC 2.7.4.-, 2.7.4.26
   ATP + H+ + Isopentenyl phosphate -> ADP + Isopentenyldiphosphate  (cytosol)

11. S-Adenosyl-L-methionine:protein-C-terminal-S-farnesyl-L-cysteine O-methyltransferase, EC 2.1.1.100
   Protein C-terminal S-farnesyl-L-cysteine methyl ester + S-Adenosyl-homocysteine -> Protein C-terminal S-farnesyl-L-cysteine + S-Adenosyl-L-methionine  (cytosol)

12. prenylcycteine methylesterase, EC 3.1.1.-
   H+ + Methanol + Protein C-terminal S-farnesyl-L-cysteine -> H2O + Protein C-terminal S-farnesyl-L-cysteine methyl ester  (cytosol)

Genes: VEU82490.1, VEU82869.1, VEU82492.1, VEU82493.1, VEU82491.1, VEU82993.1